Organism: Homo sapiens
Category: Metabolic

Description:
A triglyceride (TG, triacylglycerol, TAG, or triacylglyceride) is an ester derived from glycerol and three fatty acids. Triglycerides are the main constituents of body fat in humans and other animals, as well as vegetable fat. They are also present in the blood to enable the bidirectional transference of adipose fat and blood glucose from the liver, and are a major component of human skin oils. (Wikipedia) De novo biosynthesis of triglycerides is also known as the phosphatidic acid pathway, and it is mainly associated with the liver and adipose tissue. All membrane-localized enzymes are coloured dark green in the image. First, dihydroxyacetone phosphate (or glycerone phosphate) from glycolysis is used by the cytosolic enzyme glycerol-3-phosphate dehydrogenase [NAD(+)] to synthesize sn-glycerol 3-phosphate. Second, the mitochondrial outer membrane enzyme glycerol-3-phosphate acyltransferase esterifies an acyl-group to the sn-1 position of sn-glycerol 3-phosphate to form 1-acyl-sn-glycerol 3-phosphate (lysophosphatidic acid or LPA). The next three steps are localized to the endoplasmic reticulum membrane. The enzyme 1-acyl-sn-glycerol-3-phosphate acyltransferase converts LPA into phosphatidic acid (1,2-diacyl-sn-glycerol 3-phosphate) by esterifying an acyl-group to the sn-2 position of the glycerol backbone. Next, magnesium-dependent phosphatidate phosphatase catalyzes the conversion of phosphatidic acid into diacylglycerol. Last, the enzyme diacylglycerol O-acyltransferase synthesizes triacylglycerol from diacylglycerol and a fatty acyl-CoA.

Proteins:
Glycerol-3-phosphate acyltransferase 1, mitochondrial (GPAM, Q9HCL2); Glycerol-3-phosphate dehydrogenase [NAD(+)], cytoplasmic (GPD1, P21695); 1-acyl-sn-glycerol-3-phosphate acyltransferase alpha (AGPAT1, Q99943); Diacylglycerol O-acyltransferase 1 (DGAT1, O75907); Phosphatidate phosphatase LPIN1 (LPIN1, Q14693)

Metabolites:
Coenzyme A; DG(i-22:0/22:0/0:0); Dihydroxyacetone phosphate; Docosanoyl-CoA; Glycerol 3-phosphate; Hydrogen Ion; Isodocosanoyl-CoA; Isopentadecanoyl-CoA; LPA(i-22:0/0:0); NAD; NADH; PA(i-22:0/22:0); Phosphate; TG(i-22:0/22:0/i-15:0); Water

Reactions and transport:
1. NADH + Dihydroxyacetone phosphate + Hydrogen Ion => NAD + Glycerol 3-phosphate; catalysed by Glycerol-3-phosphate dehydrogenase [NAD(+)], cytoplasmic (GPD1)
2. Isodocosanoyl-CoA + Glycerol 3-phosphate => Coenzyme A + LPA(i-22:0/0:0); catalysed by Glycerol-3-phosphate acyltransferase 1, mitochondrial (GPAM)
3. LPA(i-22:0/0:0) + Docosanoyl-CoA => Coenzyme A + PA(i-22:0/22:0); catalysed by 1-acyl-sn-glycerol-3-phosphate acyltransferase alpha (AGPAT1)
4. PA(i-22:0/22:0) + Water => Phosphate + DG(i-22:0/22:0/0:0); catalysed by Phosphatidate phosphatase LPIN1 (LPIN1)
5. Isopentadecanoyl-CoA + DG(i-22:0/22:0/0:0) => Coenzyme A + TG(i-22:0/22:0/i-15:0); catalysed by Diacylglycerol O-acyltransferase 1 (DGAT1)

Linked pathways:
Glycolysis via Dihydroxyacetone phosphate

References:
PMID 18238778, PMID 21873652, PMID 16214399, PMID 8944226, PMID 24549054, PMID 7772607, PMID 14702039, PMID 17974005

Pathway: De Novo Triacylglycerol Biosynthesis TG(i-22:0/22:0/i-15:0) (SMP0041919, PW042823)